One subsystem of Lactobacillus parabuchneri strain FAM21834 (Tjmoutinho/Lactobacillus), a genome-scale metabolic model of Lentilactobacillus parabuchneri: 13 reactions and 4 genes.
The model file names no subsystems; reactions are grouped by the subsystem or pathway that their identifiers have in BiGG, VMH, KEGG or MetaCyc, so a group may be only a fragment of its pathway.

reaction | equation | compartment | EC | gene rule | PMID
(S)-3-Hydroxyhexadecanoyl-CoA:NAD+ oxidoreductase | NAD + (S)-3-Hydroxyhexadecanoyl-CoA <-> NADH + H+ + 3-Oxopalmitoyl-CoA | cytosol | 1.1.1.211, 1.1.1.35 | (152331_._20_._peg_._1135 or 152331_._20_._peg_._1887 or 152331_._20_._peg_._911) or (152331_._20_._peg_._1135 or 152331_._20_._peg_._1887 or 152331_._20_._peg_._911) | -
myristoyl-CoA:acetylCoA C-myristoyltransferase | Acetyl-CoA + Myristoyl-CoA <-> CoA + 3-Oxopalmitoyl-CoA | cytosol | 2.3.1.155, 2.3.1.16 | 152331_._20_._peg_._1249 | -
Hexanoyl-CoA:acetyl-CoA C-acyltransferase | Acetyl-CoA + Hexanoyl-CoA <-> CoA + 3-Oxooctanoyl-CoA | cytosol | 2.3.1.16 | 152331_._20_._peg_._1249 | -
(S)-Hydroxyoctanoyl-CoA:NAD+ oxidoreductase | NAD + (S)-Hydroxyoctanoyl-CoA <-> NADH + H+ + 3-Oxooctanoyl-CoA | cytosol | 1.1.1.211, 1.1.1.35 | (152331_._20_._peg_._1135 or 152331_._20_._peg_._1887 or 152331_._20_._peg_._911) or (152331_._20_._peg_._1135 or 152331_._20_._peg_._1887 or 152331_._20_._peg_._911) | -
(S)-3-Hydroxytetradecanoyl-CoA:NAD+ oxidoreductase | NAD + (S)-3-Hydroxytetradecanoyl-CoA <-> NADH + H+ + 3-Oxotetradecanoyl-CoA | cytosol | 1.1.1.211, 1.1.1.35 | (152331_._20_._peg_._1135 or 152331_._20_._peg_._1887 or 152331_._20_._peg_._911) or (152331_._20_._peg_._1135 or 152331_._20_._peg_._1887 or 152331_._20_._peg_._911) | -
Lauroyl-CoA:acetyl-CoA C-acyltransferase | Acetyl-CoA + Lauroyl-CoA <-> CoA + 3-Oxotetradecanoyl-CoA | cytosol | 2.3.1.16 | 152331_._20_._peg_._1249 | -
(S)-Hydroxydecanoyl-CoA:NAD+ oxidoreductase | NAD + (S)-Hydroxydecanoyl-CoA <-> NADH + H+ + 3-Oxodecanoyl-CoA | cytosol | 1.1.1.211, 1.1.1.35 | (152331_._20_._peg_._1135 or 152331_._20_._peg_._1887 or 152331_._20_._peg_._911) or (152331_._20_._peg_._1135 or 152331_._20_._peg_._1887 or 152331_._20_._peg_._911) | -
Octanoyl-CoA:acetyl-CoA C-acyltransferase | Acetyl-CoA + Octanoyl-CoA <-> CoA + 3-Oxodecanoyl-CoA | cytosol | 2.3.1.16 | 152331_._20_._peg_._1249 | -
Decanoyl-CoA:acetyl-CoA C-acyltransferase | Acetyl-CoA + Decanoyl-CoA <-> CoA + 3-Oxododecanoyl-CoA | cytosol | 2.3.1.16 | 152331_._20_._peg_._1249 | -
(S)-3-Hydroxydodecanoyl-CoA:NAD+ oxidoreductase | NAD + (S)-3-Hydroxydodecanoyl-CoA <-> NADH + H+ + 3-Oxododecanoyl-CoA | cytosol | 1.1.1.211, 1.1.1.35 | (152331_._20_._peg_._1135 or 152331_._20_._peg_._1887 or 152331_._20_._peg_._911) or (152331_._20_._peg_._1135 or 152331_._20_._peg_._1887 or 152331_._20_._peg_._911) | -
(3S)-3-Hydroxyacyl-CoA:NAD+ oxidoreductase | NAD + (S)-3-Hydroxyacyl-CoA <-> NADH + H+ + 3-Oxoacyl-CoA | cytosol | 1.1.1.-, 1.1.1.211, 1.1.1.35 | 152331_._20_._peg_._1135 or 152331_._20_._peg_._1887 or 152331_._20_._peg_._911 | -
(S)-Hydroxyhexanoyl-CoA:NAD+ oxidoreductase | NAD + (S)-Hydroxyhexanoyl-CoA <-> NADH + H+ + 3-Oxohexanoyl-CoA | cytosol | 1.1.1.211, 1.1.1.35 | (152331_._20_._peg_._1135 or 152331_._20_._peg_._1887 or 152331_._20_._peg_._911) or (152331_._20_._peg_._1135 or 152331_._20_._peg_._1887 or 152331_._20_._peg_._911) | -
butanoyl-CoA:acetyl-CoA C-butanoyltransferase | Acetyl-CoA + Butyryl-CoA <-> CoA + 3-Oxohexanoyl-CoA | cytosol | 2.3.1.16, 2.3.1.9 | 152331_._20_._peg_._1249 or 152331_._20_._peg_._1249 | -

Genes: 152331_._20_._peg_._1135, 152331_._20_._peg_._1887, 152331_._20_._peg_._911, 152331_._20_._peg_._1249

Subsystem: Fatty acid elongation